AGORA2 Salmonella enterica subsp enterica serovar Enteritidis str 629164 26: Peptide metabolism
Organism: Salmonella enterica subsp enterica serovar Enteritidis str 629164 26
18 reactions and 7 genes.

1. Hydrolysis of L-alanyl-L-aspartate, EC 3.4.11.23
   L-alanyl-L-aspartate + Water <=> L-alanine + L-aspartate  (cytosol)
   Genes: SEEE6426_RS31930 or SEEE6426_RS30215 or SEEE6426_RS36055 or SEEE6426_RS39120 or SEEE6426_RS25275 or SEEE6426_RS41270 or (SEEE6426_RS30415 or SEEE6426_RS25275)

2. Hydrolysis of L-alanyl-L-glutamine, EC 3.4.11.23
   L-alanyl-L-glutamine + Water <=> L-alanine + L-glutamine  (cytosol)
   Genes: SEEE6426_RS31930 or SEEE6426_RS30215 or SEEE6426_RS36055 or SEEE6426_RS39120 or SEEE6426_RS25275 or SEEE6426_RS41270 or (SEEE6426_RS25275 or SEEE6426_RS30415)

3. Hydrolysis of L-alanyl-L-glutamate, EC 3.4.11.23
   L-alanyl-L-glutamate + Water <=> L-alanine + L-glutamate  (cytosol)
   Genes: SEEE6426_RS31930 or SEEE6426_RS30215 or SEEE6426_RS36055 or SEEE6426_RS39120 or SEEE6426_RS25275 or SEEE6426_RS41270 or (SEEE6426_RS25275 or SEEE6426_RS30415)

4. Hydrolysis of L-alanylglycine, EC 3.4.11.23
   L-alanylglycine + Water <=> L-alanine + Glycine  (cytosol)
   Genes: SEEE6426_RS31930 or SEEE6426_RS30215 or SEEE6426_RS36055 or SEEE6426_RS39120 or SEEE6426_RS25275 or SEEE6426_RS41270 or (SEEE6426_RS25275 or SEEE6426_RS30415)

5. Hydrolysis of L-alanyl-L-histidine, EC 3.4.11.23
   L-alanyl-L-histidine + Water <=> L-alanine + L-histidine  (cytosol)
   Genes: SEEE6426_RS31930 or SEEE6426_RS30215 or SEEE6426_RS36055 or SEEE6426_RS39120 or SEEE6426_RS25275 or SEEE6426_RS41270 or (SEEE6426_RS30415 or SEEE6426_RS25275)

6. Hydrolysis of L-alanyl-L-leucine, EC 3.4.11.23
   L-alanyl-L-leucine + Water <=> L-alanine + L-leucine  (cytosol)
   Genes: SEEE6426_RS31930 or SEEE6426_RS30215 or SEEE6426_RS36055 or SEEE6426_RS39120 or SEEE6426_RS25275 or SEEE6426_RS41270 or (SEEE6426_RS30415 or SEEE6426_RS25275)

7. Hydrolysis of L-alanyl-L-threonine, EC 3.4.11.23
   L-alanyl-L-threonine + Water <=> L-alanine + L-threonine  (cytosol)
   Genes: SEEE6426_RS31930 or SEEE6426_RS30215 or SEEE6426_RS36055 or SEEE6426_RS39120 or SEEE6426_RS25275 or SEEE6426_RS41270 or (SEEE6426_RS30415 or SEEE6426_RS25275)

8. Hydrolysis of L-methionyl-L-alanine, EC 3.4.11.23
   Water + L-methionyl-L-alanine <=> L-alanine + L-methionine  (cytosol)
   Genes: SEEE6426_RS31930 or SEEE6426_RS30215 or SEEE6426_RS36055 or SEEE6426_RS39120 or SEEE6426_RS25275 or SEEE6426_RS41270 or (SEEE6426_RS25275 or SEEE6426_RS30415)

9. Hydrolysis of Glycyl-L-methionine, EC 3.4.11.23
   Glycyl-L-methionine + Water <=> Glycine + L-methionine  (cytosol)
   Genes: SEEE6426_RS31930 or SEEE6426_RS30215 or SEEE6426_RS36055 or SEEE6426_RS39120 or SEEE6426_RS25275 or SEEE6426_RS41270 or (SEEE6426_RS25275 or SEEE6426_RS30415)

10. Hydrolysis of Glycyl-L-asparagine, EC 3.4.11.23
   Glycyl-L-asparagine + Water <=> L-asparagine + Glycine  (cytosol)
   Genes: SEEE6426_RS31930 or SEEE6426_RS30215 or SEEE6426_RS36055 or SEEE6426_RS39120 or SEEE6426_RS25275 or SEEE6426_RS41270 or (SEEE6426_RS25275 or SEEE6426_RS30415)

11. Hydrolysis of Glycyl-L-aspartate, EC 3.4.11.23
   Glycyl-L-aspartate + Water <=> L-aspartate + Glycine  (cytosol)
   Genes: SEEE6426_RS31930 or SEEE6426_RS30215 or SEEE6426_RS36055 or SEEE6426_RS39120 or SEEE6426_RS25275 or SEEE6426_RS41270 or (SEEE6426_RS30415 or SEEE6426_RS25275)

12. Hydrolysis of Glycyl-L-glutamine, EC 3.4.11.23
   Glycyl-L-glutamine + Water <=> L-glutamine + Glycine  (cytosol)
   Genes: SEEE6426_RS31930 or SEEE6426_RS30215 or SEEE6426_RS36055 or SEEE6426_RS39120 or SEEE6426_RS25275 or SEEE6426_RS41270 or (SEEE6426_RS25275 or SEEE6426_RS30415)

13. Hydrolysis of Glycyl-L-glutamate, EC 3.4.11.23
   Glycyl-L-glutamate + Water <=> L-glutamate + Glycine  (cytosol)
   Genes: SEEE6426_RS31930 or SEEE6426_RS30215 or SEEE6426_RS36055 or SEEE6426_RS39120 or SEEE6426_RS25275 or SEEE6426_RS41270 or (SEEE6426_RS25275 or SEEE6426_RS30415)

14. Hydrolysis of Glycylleucine, EC 3.4.11.2
   Glycylleucine + Water <=> Glycine + L-leucine  (cytosol)
   Genes: SEEE6426_RS31930 or SEEE6426_RS30215 or SEEE6426_RS36055 or SEEE6426_RS39120 or SEEE6426_RS25275 or SEEE6426_RS41270 or (SEEE6426_RS30415 or SEEE6426_RS25275)

15. Hydrolysis of Glycylphenylalanine, EC 3.4.11.2
   Glycylphenylalanine + Water <=> Glycine + L-phenylalanine  (cytosol)
   Genes: SEEE6426_RS31930 or SEEE6426_RS30215 or SEEE6426_RS36055 or SEEE6426_RS39120 or SEEE6426_RS25275 or SEEE6426_RS41270 or (SEEE6426_RS30415 or SEEE6426_RS25275)

16. Hydrolysis of Prolylglycine, EC 3.4.13.18
   Glycylproline + Water <=> Glycine + L-proline  (cytosol)
   Genes: SEEE6426_RS31930 or SEEE6426_RS30215 or SEEE6426_RS36055 or SEEE6426_RS39120 or SEEE6426_RS25275 or SEEE6426_RS41270 or (SEEE6426_RS30415 or SEEE6426_RS25275)

17. Hydrolysis of Glycyl-L-tyrosine, EC 3.4.11.23
   Glycyl-L-tyrosine + Water <=> Glycine + L-tyrosine  (cytosol)
   Genes: SEEE6426_RS31930 or SEEE6426_RS30215 or SEEE6426_RS36055 or SEEE6426_RS39120 or SEEE6426_RS25275 or SEEE6426_RS41270 or (SEEE6426_RS25275 or SEEE6426_RS30415)

18. Gly-Cys aminopeptidase
   Gly-Cys + Water => L-cysteine + Glycine  (cytosol)
   Genes: SEEE6426_RS31930 or SEEE6426_RS30215 or SEEE6426_RS36055 or SEEE6426_RS39120 or SEEE6426_RS25275 or SEEE6426_RS41270 or (SEEE6426_RS25275 or SEEE6426_RS30415)

Genes: SEEE6426_RS31930, SEEE6426_RS30215, SEEE6426_RS36055, SEEE6426_RS39120, SEEE6426_RS25275, SEEE6426_RS41270, SEEE6426_RS30415